# Cardiolipin Biosynthesis CL(16:0/20:2(11Z,14Z)/16:0/20:5(5Z,8Z,11Z,14Z,17Z)) (SMP0207014)

Organism: Homo sapiens
Category: Metabolic

## Description
Cardiolipin (CL) is an important component of the inner mitochondrial membrane where it constitutes about 20% of the total lipid composition. It is essential for the optimal function of numerous enzymes that are involved in mitochondrial energy metabolism (Wikipedia). Cardiolipin biosynthesis occurs mainly in the mitochondria, but there also exists an alternative synthesis route for CDP-diacylglycerol that takes place in the endoplasmic reticulum. This second route may supplement this pathway. All membrane-localized enzymes are coloured dark green in the image. First, dihydroxyacetone phosphate (or glycerone phosphate) from glycolysis is used by the cytosolic enzyme glycerol-3-phosphate dehydrogenase [NAD(+)] to synthesize sn-glycerol 3-phosphate. Second, the mitochondrial outer membrane enzyme glycerol-3-phosphate acyltransferase esterifies an acyl-group to the sn-1 position of sn-glycerol 3-phosphate to form 1-acyl-sn-glycerol 3-phosphate (lysophosphatidic acid or LPA). Third, the enzyme 1-acyl-sn-glycerol-3-phosphate acyltransferase converts LPA into phosphatidic acid (PA or 1,2-diacyl-sn-glycerol 3-phosphate) by esterifying an acyl-group to the sn-2 position of the glycerol backbone. PA is then transferred to the inner mitochondrial membrane to continue cardiolipin synthesis. Fourth, magnesium-dependent phosphatidate cytidylyltransferase catalyzes the conversion of PA into CDP-diacylglycerol. Fifth, CDP-diacylglycerol--glycerol-3-phosphate 3-phosphatidyltransferase synthesizes phosphatidylglycerophosphate (PGP). Sixth, phosphatidylglycerophosphatase and protein-tyrosine phosphatase dephosphorylates PGP to form phosphatidylglycerol (PG). Last, cardiolipin synthase catalyzes the synthesis of cardiolipin by transferring a phosphatidyl group from a second CDP-diacylglycerol to PG. It requires a divalent metal cation cofactor.

## Reactions among these elements
1. Dihydroxyacetone phosphate + NADH => Glycerol 3-phosphate + NAD; catalyst: Glycerol-3-phosphate dehydrogenase [NAD(+)], cytoplasmic (GPD1)
2. LysoPA(16:0/0:0) + Eicosadienoyl-CoA => Coenzyme A + PA(16:0/20:2(11Z,14Z)); catalyst: 1-Acyl-sn-glycerol-3-phosphate acyltransferase epsilon

## Proteins
Glycerol-3-phosphate dehydrogenase [NAD(+)], cytoplasmic (GPD1, P21695); 1-Acyl-sn-glycerol-3-phosphate acyltransferase epsilon (AGPAT5, Q9NUQ2); Phosphatidate cytidylyltransferase 2 (CDS2, O95674); CDP-diacylglycerol--glycerol-3-phosphate 3-phosphatidyltransferase, mitochondrial (PGS1, Q32NB8); Phosphatidylglycerophosphatase and protein-tyrosine phosphatase 1 (PTPMT1, Q8WUK0); Cardiolipin synthase (CRLS1, Q9UJA2); Glycerol-3-phosphate acyltransferase

## Genes in the diagram
GPAM

## Metabolites
CDP-DG(16:0/20:5(5Z,8Z,11Z,14Z,17Z)); Coenzyme A; Cytidine monophosphate; Cytidine triphosphate; Dihydroxyacetone phosphate; Eicosadienoyl-CoA; Glycerol 3-phosphate; Hydrogen Ion; LysoPA(16:0/0:0); NAD; NADH; PA(16:0/20:2(11Z,14Z)); PG(16:0/16:0); Phosphate; Pyrophosphate; Water

## References
PMID 16678169, PMID 21173190, PMID 22409430, PMID 16460752, PMID 24549054, PMID 7772607, PMID 14702039, PMID 17974005